De Novo Triacylglycerol Biosynthesis TG(20:3(8Z,11Z,14Z)/15:0/22:5(7Z,10Z,13Z,16Z,19Z)) (SMP0034975, PW035877)

Organism: Homo sapiens
Category: Metabolic

Summary
A triglyceride (TG, triacylglycerol, TAG, or triacylglyceride) is an ester derived from glycerol and three fatty acids. Triglycerides are the main constituents of body fat in humans and other animals, as well as vegetable fat. They are also present in the blood to enable the bidirectional transference of adipose fat and blood glucose from the liver, and are a major component of human skin oils. (Wikipedia) De novo biosynthesis of triglycerides is also known as the phosphatidic acid pathway, and it is mainly associated with the liver and adipose tissue. All membrane-localized enzymes are coloured dark green in the image. First, dihydroxyacetone phosphate (or glycerone phosphate) from glycolysis is used by the cytosolic enzyme glycerol-3-phosphate dehydrogenase [NAD(+)] to synthesize sn-glycerol 3-phosphate. Second, the mitochondrial outer membrane enzyme glycerol-3-phosphate acyltransferase esterifies an acyl-group to the sn-1 position of sn-glycerol 3-phosphate to form 1-acyl-sn-glycerol 3-phosphate (lysophosphatidic acid or LPA). The next three steps are localized to the endoplasmic reticulum membrane. The enzyme 1-acyl-sn-glycerol-3-phosphate acyltransferase converts LPA into phosphatidic acid (1,2-diacyl-sn-glycerol 3-phosphate) by esterifying an acyl-group to the sn-2 position of the glycerol backbone. Next, magnesium-dependent phosphatidate phosphatase catalyzes the conversion of phosphatidic acid into diacylglycerol. Last, the enzyme diacylglycerol O-acyltransferase synthesizes triacylglycerol from diacylglycerol and a fatty acyl-CoA.

Proteins
Glycerol-3-phosphate acyltransferase 1, mitochondrial (GPAM, Q9HCL2); Glycerol-3-phosphate dehydrogenase [NAD(+)], cytoplasmic (GPD1, P21695); 1-acyl-sn-glycerol-3-phosphate acyltransferase alpha (AGPAT1, Q99943); Diacylglycerol O-acyltransferase 1 (DGAT1, O75907); Phosphatidate phosphatase LPIN1 (LPIN1, Q14693)

Metabolites
Clupanodonoyl-CoA; Coenzyme A; DG(20:3(8Z,11Z,14Z)/15:0/0:0); Dihomo-gamma-Linolenoyl-CoA; Dihydroxyacetone phosphate; Glycerol 3-phosphate; Hydrogen Ion; LPA(20:3(8Z,11Z,14Z)/0:0); NAD; NADH; PA(20:3(8Z,11Z,14Z)/15:0); Pentadecanoyl-CoA; Phosphate; TG(20:3(8Z,11Z,14Z)/15:0/22:5(7Z,10Z,13Z,16Z,19Z)); Water

Reactions and transport
1. NADH + Dihydroxyacetone phosphate + Hydrogen Ion => NAD + Glycerol 3-phosphate; enzyme: Glycerol-3-phosphate dehydrogenase [NAD(+)], cytoplasmic (GPD1)
2. Dihomo-gamma-Linolenoyl-CoA + Glycerol 3-phosphate => Coenzyme A + LPA(20:3(8Z,11Z,14Z)/0:0); enzyme: Glycerol-3-phosphate acyltransferase 1, mitochondrial (GPAM)
3. Pentadecanoyl-CoA + LPA(20:3(8Z,11Z,14Z)/0:0) => Coenzyme A + PA(20:3(8Z,11Z,14Z)/15:0); enzyme: 1-acyl-sn-glycerol-3-phosphate acyltransferase alpha (AGPAT1)
4. Water + PA(20:3(8Z,11Z,14Z)/15:0) => Phosphate + DG(20:3(8Z,11Z,14Z)/15:0/0:0); enzyme: Phosphatidate phosphatase LPIN1 (LPIN1)
5. Clupanodonoyl-CoA + DG(20:3(8Z,11Z,14Z)/15:0/0:0) => Coenzyme A + TG(20:3(8Z,11Z,14Z)/15:0/22:5(7Z,10Z,13Z,16Z,19Z)); enzyme: Diacylglycerol O-acyltransferase 1 (DGAT1)

Linked pathways
Glycolysis via Dihydroxyacetone phosphate

References
PMID 18238778, PMID 21873652, PMID 16214399, PMID 8944226, PMID 24549054, PMID 7772607, PMID 14702039, PMID 17974005